adenosine deoxyribonucleotides de novo biosynthesis II in an organism that the file does not name
Subsystem of halo_metacyc_kegg (Halo-GEM), a genome-scale metabolic model of an organism that the file does not name. It holds 3 reactions and 4 genes.

reaction | equation | compartment | EC | gene rule | PMID
2'-deoxyadenosine 5'-diphosphate:oxidized NrdH glutaredoxin-like protein oxidoreductase;ADP reductase | ADP + Reduced-NrdH-Proteins -> dADP + Oxidized-NrdH-Proteins + H2O | system | 1.17.4.1 | TD01GL002250 | -
dADP kinase | ATP + dADP -> ADP + dATP | system | 2.7.4.6 | TD01GL000661 | -
ADP reductase | ADP + Red-Thioredoxin -> dADP + Ox-Thioredoxin + H2O | system | 1.17.4.1 | TD01GL000136 or TD01GL002250 or TD01GL002249 | -